# Phosphatidylethanolamine Biosynthesis PE(16:0/14:1(9Z)) (SMP0015144, PW016016)

Organism: Homo sapiens
Category: Metabolite Pathway / Metabolic

## Description
Phosphatidylethanolamines (PE) are a class of phospholipids that incorporate a phosphoric acid headgroup into a diacylglycerol backbone. They are the second most abundant phospholipid in eukaryotic cell membranes, and contrary to phosphatidylcholine, it is concentrated with phosphatidylserine in the cell membrane's inner leaflet. In Homo sapiens, there exist two phosphatidylethanolamine biosynthesis pathways. In the visualization, all enzymes that are dark green in colour are membrane-localized. The first pathway synthesizes phosphatidylethanolamine from ethanolamine via the Kennedy pathway. First, the cytosol-localized enzyme choline/ethanolamine kinase catalyzes the conversion of choline into phosphocholine. Second, choline-phosphate cytidylyltransferase, localized to the endoplasmic reticulum membrane, catalyzes the conversion of phosphocholine to CDP-choline. Last, choline/ethanolaminephosphotransferase catalyzes phosphatidylcholine biosynthesis from CDP-choline. It requires either magnesium or manganese ions as cofactors. Phosphatidylethanolamine is also synthesized from phosphatidylserine at the mitochondrial inner membrane by phosphatidylserine decarboxylase. Phosphatidylserine, itself, is synthesized using a base-exchange reaction with phosphatidylcholine. This reaction is catalyzed by phosphatidylserine synthase which is located in the endoplasmic reticulum membrane.

## Proteins
Phosphatidylserine synthase 1 (PTDSS1, P48651); Phosphatidylserine decarboxylase proenzyme (PISD, Q9UG56); Ethanolamine-phosphate cytidylyltransferase (PCYT2, Q99447); Choline/ethanolaminephosphotransferase 1 (CEPT1, Q9Y6K0); Choline kinase alpha (CHKA, P35790)

## Metabolites
Adenosine diphosphate; Adenosine triphosphate; CDP-Ethanolamine; Carbon dioxide; Choline; Cytidine monophosphate; Cytidine triphosphate; DG(16:0/14:1(9Z)/0:0); Ethanolamine; Hydrogen Ion; L-Serine; O-Phosphoethanolamine; PC(16:0/14:1(9Z)); PE(16:0/14:1(9Z)); PS(16:0/14:1(9Z)); Pyrophosphate

## Steps
1. Ethanolamine + Adenosine triphosphate => Adenosine diphosphate + Hydrogen Ion + O-Phosphoethanolamine; enzyme: Choline kinase alpha (CHKA); EC 2.7.1.82
2. Cytidine triphosphate + O-Phosphoethanolamine => CDP-Ethanolamine + Pyrophosphate; enzyme: Ethanolamine-phosphate cytidylyltransferase (PCYT2); EC 2.7.7.14
3. CDP-Ethanolamine + DG(16:0/14:1(9Z)/0:0) => Cytidine monophosphate + PE(16:0/14:1(9Z)); enzyme: Choline/ethanolaminephosphotransferase 1 (CEPT1)
4. PC(16:0/14:1(9Z)) + L-Serine => Choline + PS(16:0/14:1(9Z)); enzyme: Phosphatidylserine synthase 1 (PTDSS1); EC 2.7.8.-
5. PS(16:0/14:1(9Z)) => PE(16:0/14:1(9Z)) + Carbon dioxide; enzyme: Phosphatidylserine decarboxylase proenzyme (PISD)

## Linked pathways
Phosphatidylcholine Biosynthesis via PC(16:0/14:1(9Z))

## References
PMID 22791820, PMID 10893425, PMID 19915674, PMID 1618328, PMID 16554811, PMID 15489334, PMID 9083101, PMID 14702039